Biosynthesis of secondary metabolites - Hahella aquimaris (part 3 of 3)
KEGG pathway hahh01110
Organism: Hahella aquimaris (Prokaryotes > Bacteria > other Gammaproteobacteria > Hahella)
The steps and any description are KEGG's general ones. This genome's genes are matched to them by orthology.

Further reactions:
  Phosphatidylserine <=> Phosphatidylethanolamine. Phosphatidylserine <=> Phosphatidylethanolamine + CO2 (R02055, EC 4.1.1.65). Catalysed by phosphatidylserine decarboxylase: asd (O5O45_01035).
  Phosphatidate <=> CDP-diacylglycerol. CTP + Phosphatidate <=> Diphosphate + CDP-diacylglycerol (R01799, EC 2.7.7.41). Catalysed by phosphatidate cytidylyltransferase: O5O45_01705.
  Phosphatidate <=> 1-Acyl-sn-glycerol 3-phosphate. Phosphatidate + CoA <=> 1-Acyl-sn-glycerol 3-phosphate + Acyl-CoA (R02241, EC 2.3.1.51). Catalysed by 1-acyl-sn-glycerol-3-phosphate acyltransferase: O5O45_17755.
  1,2-Diacyl-sn-glycerol <=> Phosphatidate. ATP + 1,2-Diacyl-sn-glycerol <=> ADP + Phosphatidate (R02240, EC 2.7.1.107). Catalysed by diacylglycerol kinase (ATP): O5O45_03440.
  Links Triacylglycerol and 1,2-Diacyl-sn-glycerol. Triacylglycerol + CoA <=> 1,2-Diacyl-sn-glycerol + Acyl-CoA (R02251, EC 2.3.1.20). Catalysed by wax synthase / diacylglycerol O-acyltransferase: O5O45_02690, O5O45_20330, O5O45_20875, O5O45_30425.
  Phosphatidylcholine <=> (9Z,12Z,15Z)-Octadecatrienoic acid. Phosphatidylcholine + H2O <=> 1-Acyl-sn-glycero-3-phosphocholine + (9Z,12Z,15Z)-Octadecatrienoic acid (R07859, EC 3.1.1.4). Catalysed by phospholipase A1/A2: O5O45_00985, O5O45_20755.
  Phosphatidylcholine <=> (9Z,12Z,15Z)-Octadecatrienoic acid. Phosphatidylcholine + H2O <=> 2-Acyl-sn-glycero-3-phosphocholine + (9Z,12Z,15Z)-Octadecatrienoic acid (R07860, EC 3.1.1.32). Catalysed by phospholipase A1/A2: O5O45_00985, O5O45_20755.
  ADP <=> ATP. ATP + NDP <=> ADP + Nucleoside triphosphate (R00331, EC 2.7.4.6). Catalysed by nucleoside-diphosphate kinase: ndk (O5O45_15345).
  L-Glutamate 5-semialdehyde <=> L-Glutamyl 5-phosphate. L-Glutamate 5-semialdehyde + Orthophosphate + NADP+ <=> L-Glutamyl 5-phosphate + NADPH + H+ (R03313, EC 1.2.1.41). Catalysed by glutamate-5-semialdehyde dehydrogenase: O5O45_30950.
  N-Acetyl-L-glutamate 5-semialdehyde <=> N-Acetyl-L-glutamate 5-phosphate. N-Acetyl-L-glutamate 5-semialdehyde + Orthophosphate + NADP+ <=> N-Acetyl-L-glutamate 5-phosphate + NADPH + H+ (R03443, EC 1.2.1.38). Catalysed by N-acetyl-gamma-glutamyl-phosphate reductase: argC (O5O45_28985).
  S-Adenosylmethioninamine + Putrescine <=> Spermidine. S-Adenosylmethioninamine + Putrescine <=> 5'-Methylthioadenosine + Spermidine (R01920, EC 2.5.1.16). Catalysed by spermidine synthase: speE (O5O45_28460).
  sn-Glycerol 3-phosphate <=> Glycerone phosphate. sn-Glycerol 3-phosphate + NAD+ <=> Glycerone phosphate + NADH + H+ (R00842, EC 1.1.1.94). Catalysed by glycerol-3-phosphate dehydrogenase (NAD(P)+): O5O45_12965.
  sn-Glycerol 3-phosphate <=> Glycerone phosphate. sn-Glycerol 3-phosphate + NADP+ <=> Glycerone phosphate + NADPH + H+ (R00844, EC 1.1.1.94). Catalysed by glycerol-3-phosphate dehydrogenase (NAD(P)+): O5O45_12965.
  sn-Glycerol 3-phosphate <=> Glycerone phosphate. sn-Glycerol 3-phosphate + FAD <=> Glycerone phosphate + FADH2 (R00848, EC 1.1.5.3). Catalysed by glycerol-3-phosphate dehydrogenase: O5O45_04520, O5O45_14165, glpD (O5O45_25735).
  sn-Glycerol 3-phosphate <=> 1-Acyl-sn-glycerol 3-phosphate. sn-Glycerol 3-phosphate + Acyl-CoA <=> 1-Acyl-sn-glycerol 3-phosphate + CoA (R00851, EC 2.3.1.15). Catalysed by glycerol-3-phosphate O-acyltransferase: plsB (O5O45_02435).
  sn-Glycerol 3-phosphate <=> 1-Acyl-sn-glycerol 3-phosphate. Acyl phosphate + sn-Glycerol 3-phosphate <=> 1-Acyl-sn-glycerol 3-phosphate + Orthophosphate (R12241, EC 2.3.1.275). Catalysed by acyl phosphate:glycerol-3-phosphate acyltransferase: plsY (O5O45_28865).
  D-Ribulose 5-phosphate <=> D-Xylulose 5-phosphate (R01529, EC 5.1.3.1). Catalysed by ribulose-phosphate 3-epimerase: rpe (O5O45_29645).
  2-Polyprenyl-6-methoxyphenol <=> 2-Polyprenyl-6-methoxy-1,4-benzoquinone. 2-Polyprenyl-6-methoxyphenol + Oxygen <=> 2-Polyprenyl-6-methoxy-1,4-benzoquinone + H2O (R08773, EC 1.14.13.-). Catalysed by 2-octaprenyl-6-methoxyphenol hydroxylase: ubiH.
  2-Polyprenyl-6-methoxy-1,4-benzoquinone <=> 2-Polyprenyl-3-methyl-6-methoxy-1,4-benzoquinone. 2-Polyprenyl-6-methoxy-1,4-benzoquinone + S-Adenosyl-L-methionine <=> 2-Polyprenyl-3-methyl-6-methoxy-1,4-benzoquinone + S-Adenosyl-L-homocysteine (R08774). Catalysed by demethylmenaquinone methyltransferase / 2-methoxy-6-polyprenyl-1,4-benzoquinol methylase: ubiE.
  2-Polyprenyl-3-methyl-6-methoxy-1,4-benzoquinone <=> 2-Polyprenyl-3-methyl-5-hydroxy-6-methoxy-1,4-benzoquinone. 2-Polyprenyl-3-methyl-6-methoxy-1,4-benzoquinone + Reduced acceptor + Oxygen <=> 2-Polyprenyl-3-methyl-5-hydroxy-6-methoxy-1,4-benzoquinone + Acceptor + H2O (R08775, EC 1.14.13.-). Catalysed by 3-demethoxyubiquinol 3-hydroxylase: O5O45_22320; 3-demethoxyubiquinol 3-hydroxylase: O5O45_00765.
  D-Fructose 6-phosphate <=> D-Fructose 1,6-bisphosphate. ATP + D-Fructose 6-phosphate <=> ADP + D-Fructose 1,6-bisphosphate (R00756, EC 2.7.1.11). Catalysed by ATP-dependent phosphofructokinase / diphosphate-dependent phosphofructokinase: O5O45_31175.
  D-Fructose 1,6-bisphosphate <=> Glycerone phosphate + D-Glyceraldehyde 3-phosphate (R01068, EC 4.1.2.13). Catalysed by fructose-bisphosphate aldolase, class II: fba (O5O45_18555).
  D-Glyceraldehyde 3-phosphate <=> Glycerone phosphate (R01015, EC 5.3.1.1). Catalysed by triosephosphate isomerase (TIM): tpiA (O5O45_20230).
  D-Glyceraldehyde 3-phosphate <=> 3-Phospho-D-glyceroyl phosphate. D-Glyceraldehyde 3-phosphate + Orthophosphate + NAD+ <=> 3-Phospho-D-glyceroyl phosphate + NADH + H+ (R01061, EC 1.2.1.12). Catalysed by glyceraldehyde 3-phosphate dehydrogenase (phosphorylating): O5O45_13330, gap (O5O45_23560), gap (O5O45_24080).
  D-Glyceraldehyde 3-phosphate + D-Fructose 6-phosphate <=> D-Erythrose 4-phosphate + D-Xylulose 5-phosphate. D-Fructose 6-phosphate + D-Glyceraldehyde 3-phosphate <=> D-Erythrose 4-phosphate + D-Xylulose 5-phosphate (R01067, EC 2.2.1.1). Catalysed by transketolase: tkt (O5O45_18570).
  D-Glyceraldehyde 3-phosphate + Sedoheptulose 7-phosphate <=> D-Xylulose 5-phosphate + D-Ribose 5-phosphate. Sedoheptulose 7-phosphate + D-Glyceraldehyde 3-phosphate <=> D-Ribose 5-phosphate + D-Xylulose 5-phosphate (R01641, EC 2.2.1.1). Catalysed by transketolase: tkt.
  D-Ribose 5-phosphate <=> 5-Phospho-alpha-D-ribose 1-diphosphate. ATP + D-Ribose 5-phosphate <=> AMP + 5-Phospho-alpha-D-ribose 1-diphosphate (R01049, EC 2.7.6.1). Catalysed by ribose-phosphate pyrophosphokinase: O5O45_17720, O5O45_18645, O5O45_21640.
  D-Ribose 5-phosphate <=> D-Ribulose 5-phosphate (R01056, EC 5.3.1.6). Catalysed by ribose 5-phosphate isomerase A: rpiA (O5O45_20990).
  D-Glyceraldehyde 3-phosphate + Sedoheptulose 7-phosphate <=> D-Erythrose 4-phosphate + D-Fructose 6-phosphate. Sedoheptulose 7-phosphate + D-Glyceraldehyde 3-phosphate <=> D-Erythrose 4-phosphate + D-Fructose 6-phosphate (R08575, EC 2.2.1.2). Catalysed by transaldolase: tal (O5O45_05540), tal (O5O45_06285).
  D-Fructose 6-phosphate <=> D-Fructose 1,6-bisphosphate. D-Fructose 1,6-bisphosphate + H2O <=> D-Fructose 6-phosphate + Orthophosphate (R00762, EC 3.1.3.11). Catalysed by fructose-1,6-bisphosphatase I: fbp (O5O45_28280).
  D-Fructose 6-phosphate <=> D-Fructose 1,6-bisphosphate. Diphosphate + D-Fructose 6-phosphate <=> Orthophosphate + D-Fructose 1,6-bisphosphate (R00764, EC 2.7.1.90). Catalysed by ATP-dependent phosphofructokinase / diphosphate-dependent phosphofructokinase: O5O45_31175.
  2-Oxoadipate <=> Glutaryl-CoA. 2-Oxoadipate + CoA + NAD+ <=> Glutaryl-CoA + CO2 + NADH + H+ (R01933, EC 1.2.1.-). Catalysed by dihydrolipoyl dehydrogenase: lpdA, O5O45_24635; 2-oxoglutarate dehydrogenase E2 component (dihydrolipoamide succinyltransferase): odhB.
  Glutaryl-CoA <=> Crotonoyl-CoA. Glutaryl-CoA + Electron-transferring flavoprotein <=> Crotonoyl-CoA + Reduced electron-transferring flavoprotein + CO2 (R02488, EC 1.3.8.6). Catalysed by glutaryl-CoA dehydrogenase: O5O45_29590.
  Indole <=> L-Tryptophan. L-Serine + Indole <=> L-Tryptophan + H2O (R00674, EC 4.2.1.20). Catalysed by tryptophan synthase alpha chain: trpA; tryptophan synthase beta chain: trpB.
  S-Adenosyl-L-methionine <=> S-Adenosylmethioninamine. S-Adenosyl-L-methionine + H+ <=> S-Adenosylmethioninamine + CO2 (R00178, EC 4.1.1.50). Catalysed by S-adenosylmethionine decarboxylase: speD (O5O45_29535).
  L-Arginine <=> L-Citrulline. L-Arginine + H2O <=> L-Citrulline + Ammonia (R00552, EC 3.5.3.6). Catalysed by arginine deiminase: arcA (O5O45_00605).
  L-Arginine <=> Agmatine. L-Arginine <=> Agmatine + CO2 (R00566, EC 4.1.1.19). Catalysed by arginine decarboxylase: speA (O5O45_28455).
  Agmatine <=> Putrescine. Agmatine + H2O <=> Putrescine + Urea (R01157, EC 3.5.3.11). Catalysed by agmatinase: O5O45_09310.
  Prephenate <=> 3-(4-Hydroxyphenyl)pyruvate. Prephenate + NAD+ <=> 3-(4-Hydroxyphenyl)pyruvate + CO2 + NADH + H+ (R01728, EC 1.3.1.12). Catalysed by cyclohexadieny/prephenate dehydrogenase / 3-phosphoshikimate 1-carboxyvinyltransferase: O5O45_02860.
  Isocitrate <=> Oxalosuccinate. Isocitrate + NADP+ <=> Oxalosuccinate + NADPH + H+ (R01899, EC 1.1.1.42). Catalysed by isocitrate dehydrogenase: icd (O5O45_05465), O5O45_11450.
  Oxalosuccinate <=> 2-Oxoglutarate. Oxalosuccinate <=> 2-Oxoglutarate + CO2 (R00268, EC 1.1.1.42). Catalysed by isocitrate dehydrogenase: icd, O5O45_11450.
  (S)-Malate <=> Oxaloacetate. (S)-Malate + Quinone <=> Oxaloacetate + Hydroquinone (R00361, EC 1.1.5.4). Catalysed by malate dehydrogenase (quinone): mqo (O5O45_07565).
  (S)-Malate <=> Fumarate. (S)-Malate <=> Fumarate + H2O (R01082, EC 4.2.1.2). Catalysed by fumarate hydratase, class I: O5O45_02825; fumarate hydratase, class II: O5O45_25275.
  D-Glucose 1-phosphate <=> alpha-D-Glucose 6-phosphate (R00959, EC 5.4.2.2). Catalysed by phosphomannomutase / phosphoglucomutase: O5O45_21160, O5O45_28315.
  alpha-D-Glucose 6-phosphate <=> beta-D-Glucose 6-phosphate (R02739, EC 5.1.3.15, 5.3.1.9). Catalysed by glucose-6-phosphate 1-epimerase: O5O45_16185; glucose-6-phosphate isomerase: pgi (O5O45_28880).
  beta-D-Glucose 6-phosphate <=> D-Glucono-1,5-lactone 6-phosphate. beta-D-Glucose 6-phosphate + NADP+ <=> D-Glucono-1,5-lactone 6-phosphate + NADPH + H+ (R02736, EC 1.1.1.363, 1.1.1.49). Catalysed by glucose-6-phosphate 1-dehydrogenase: zwf (O5O45_23745).
  D-Glucono-1,5-lactone 6-phosphate <=> 6-Phospho-D-gluconate. D-Glucono-1,5-lactone 6-phosphate + H2O <=> 6-Phospho-D-gluconate (R02035, EC 3.1.1.31). Catalysed by 6-phosphogluconolactonase: pgl (O5O45_23740).
  beta-D-Glucose 6-phosphate <=> D-Glucono-1,5-lactone 6-phosphate. beta-D-Glucose 6-phosphate + NAD+ <=> D-Glucono-1,5-lactone 6-phosphate + NADH + H+ (R10907, EC 1.1.1.363). Catalysed by glucose-6-phosphate 1-dehydrogenase: zwf.
  alpha-D-Glucose 6-phosphate <=> beta-D-Fructose 6-phosphate (R02740, EC 5.3.1.9). Catalysed by glucose-6-phosphate isomerase: pgi.
  alpha-D-Glucose 6-phosphate <=> D-Fructose 6-phosphate (R13199, EC 5.3.1.9). Catalysed by glucose-6-phosphate isomerase: pgi.
  D-Glucose 1-phosphate <=> D-Glucose 6-phosphate (R08639, EC 5.4.2.2). Catalysed by phosphomannomutase / phosphoglucomutase: O5O45_21160, O5O45_28315.
  D-Glucose 6-phosphate <=> D-Glucose. ATP + D-Glucose <=> ADP + D-Glucose 6-phosphate (R00299, EC 2.7.1.2). Catalysed by glucokinase: O5O45_23550.
  D-Gluconic acid <=> 6-Phospho-D-gluconate. ATP + D-Gluconic acid <=> ADP + 6-Phospho-D-gluconate (R01737, EC 2.7.1.12). Catalysed by gluconokinase: O5O45_09700.
  D-Glucose 6-phosphate <=> D-Fructose 6-phosphate (R00771, EC 5.3.1.9). Catalysed by glucose-6-phosphate isomerase: pgi.
  1D-myo-Inositol 3-phosphate <=> myo-Inositol. 1D-myo-Inositol 3-phosphate + H2O <=> myo-Inositol + Orthophosphate (R01187, EC 3.1.3.25). Catalysed by myo-inositol-1(or 4)-monophosphatase: O5O45_15370, O5O45_29720.
  myo-Inositol <=> 2,4,6/3,5-Pentahydroxycyclohexanone. myo-Inositol + NAD+ <=> 2,4,6/3,5-Pentahydroxycyclohexanone + NADH + H+ (R01183, EC 1.1.1.18). Catalysed by myo-inositol 2-dehydrogenase / D-chiro-inositol 1-dehydrogenase: iolG (O5O45_31290).
  Starch <=> D-Glucose 1-phosphate. Starch + Orthophosphate <=> Amylose + D-Glucose 1-phosphate (R02111, EC 2.4.1.1). Catalysed by pullulanase: pulA (O5O45_24185).
  Starch <=> Maltose + Dextrin. Starch <=> Dextrin + Maltose (R02112, EC 3.2.1.1). Catalysed by alpha-amylase: O5O45_13985, O5O45_23525.
  Maltodextrin <=> Maltose. Maltodextrin + H2O <=> Maltose (R11262, EC 3.2.1.1). Catalysed by alpha-amylase: O5O45_13985, O5O45_23525.
  L-Homoserine <=> O-Succinyl-L-homoserine. Succinyl-CoA + L-Homoserine <=> CoA + O-Succinyl-L-homoserine (R01777, EC 2.3.1.46). Catalysed by homoserine O-acetyltransferase/O-succinyltransferase: O5O45_28540.
  Succinate <=> Succinyl-CoA. ATP + Succinate + CoA <=> ADP + Orthophosphate + Succinyl-CoA (R00405, EC 6.2.1.5). Catalysed by succinyl-CoA synthetase alpha subunit: sucD (O5O45_04010); succinyl-CoA synthetase beta subunit: sucC (O5O45_04005).
  Succinate <=> Fumarate. Quinone + Succinate <=> Hydroquinone + Fumarate (R02164, EC 1.3.5.1). Catalysed by succinate dehydrogenase flavoprotein subunit: sdhA (O5O45_03980); succinate dehydrogenase iron-sulfur subunit: O5O45_03985; succinate dehydrogenase cytochrome b subunit: sdhC (O5O45_03970); succinate dehydrogenase membrane anchor subunit: sdhD (O5O45_03975).
  L-Threonine <=> Glycine. L-Threonine <=> Glycine + Acetaldehyde (R00751, EC 4.1.2.48). Catalysed by threonine aldolase: ltaE (O5O45_21890).
  L-Threonine <=> 2-Oxobutanoate. L-Threonine <=> 2-Oxobutanoate + Ammonia (R00996, EC 4.3.1.19). Catalysed by threonine dehydratase: O5O45_15560, ilvA, O5O45_25960; L-serine/L-threonine ammonia-lyase: O5O45_11555.
  beta-Citronellol <=> (R)-(+)-Citronellal. beta-Citronellol + NAD+ <=> (R)-(+)-Citronellal + NADH + H+ (R10125, EC 1.1.1.-). Catalysed by citronellol/citronellal dehydrogenase: O5O45_31405; citronellol/citronellal dehydrogenase: O5O45_31380.
  Penicillin <=> Penicilloic acid. Penicillin + H2O <=> Penicilloic acid (R06363, EC 3.5.2.6). Catalysed by beta-lactamase class A: bla (O5O45_05300).
  Fe-coproporphyrin III <=> Coproporphyrin III. Fe-coproporphyrin III + 2 H+ <=> Coproporphyrin III + Fe2+ (R11329, EC 4.99.1.9). Catalysed by protoporphyrin/coproporphyrin ferrochelatase: hemH.
  Aminofructose 6-phosphate <=> Iminoerythrose 4-phosphate. Aminofructose 6-phosphate + D-Ribose 5-phosphate <=> Iminoerythrose 4-phosphate + Sedoheptulose 7-phosphate (R06590, EC 2.2.1.1). Catalysed by transketolase: tkt.
  AMP <=> ADP. ATP + AMP <=> 2 ADP (R00127, EC 2.7.4.3). Catalysed by adenylate kinase: adk (O5O45_17325).
  IMP <=> 1-(5'-Phosphoribosyl)-5-formamido-4-imidazolecarboxamide. IMP + H2O <=> 1-(5'-Phosphoribosyl)-5-formamido-4-imidazolecarboxamide (R01127, EC 3.5.4.10). Catalysed by phosphoribosylaminoimidazolecarboxamide formyltransferase / IMP cyclohydrolase: purH (O5O45_30115).
  IMP <=> Xanthosine 5'-phosphate. IMP + NAD+ + H2O <=> Xanthosine 5'-phosphate + NADH + H+ (R01130, EC 1.1.1.205). Catalysed by IMP dehydrogenase: guaB (O5O45_03055).
  Xanthosine 5'-phosphate <=> Xanthine. Xanthosine 5'-phosphate + Diphosphate <=> Xanthine + 5-Phospho-alpha-D-ribose 1-diphosphate (R02142, EC 2.4.2.22, 2.4.2.8). Catalysed by hypoxanthine phosphoribosyltransferase: O5O45_22250; xanthine phosphoribosyltransferase: gpt (O5O45_20860).
  Xanthosine 5'-phosphate <=> Xanthosine. Xanthosine 5'-phosphate + H2O <=> Xanthosine + Orthophosphate (R02719, EC 3.1.3.5). Catalysed by 5'/3'-nucleotidase: surE (O5O45_17045); 5'-nucleotidase / UDP-sugar diphosphatase: ushA (O5O45_05380), O5O45_23660.
  Xanthosine <=> Xanthine. Xanthosine + Orthophosphate <=> Xanthine + alpha-D-Ribose 1-phosphate (R02297, EC 2.4.2.1). Catalysed by purine-nucleoside phosphorylase: deoD (O5O45_11160); purine/pyrimidine-nucleoside phosphorylase: O5O45_02515.
  L-Asparagine <=> L-Aspartate. L-Asparagine + H2O <=> L-Aspartate + Ammonia (R00485, EC 3.5.1.1). Catalysed by L-asparaginase: ansA (O5O45_27415); L-asparaginase / beta-aspartyl-peptidase: O5O45_27110.
  Sulfate <=> Adenylyl sulfate. ATP + Sulfate <=> Diphosphate + Adenylyl sulfate (R00529, EC 2.7.7.4). Catalysed by sulfate adenylyltransferase subunit 1: cysN (O5O45_01275); sulfate adenylyltransferase subunit 2: cysD (O5O45_01280).
  L-Asparagine <=> L-Aspartate. ATP + L-Aspartate + L-Glutamine + H2O <=> AMP + Diphosphate + L-Asparagine + L-Glutamate (R00578, EC 6.3.5.4). Catalysed by asparagine synthase (glutamine-hydrolysing): asnB (O5O45_01605), asnB (O5O45_05900), asnB (O5O45_05950), asnB (O5O45_05955), O5O45_18005, O5O45_29905.
  N-Acetylornithine <=> L-Ornithine. N-Acetylornithine + H2O <=> Acetate + L-Ornithine (R00669, EC 3.5.1.16). Catalysed by acetylornithine deacetylase: argE (O5O45_21145).
  Ethanol <=> Acetaldehyde. Ethanol + NAD+ <=> Acetaldehyde + NADH + H+ (R00754, EC 1.1.1.1). Catalysed by alcohol dehydrogenase: O5O45_02575; S-(hydroxymethyl)glutathione dehydrogenase / alcohol dehydrogenase: O5O45_18910.
  5-Phosphoribosylamine <=> 5-Phospho-alpha-D-ribose 1-diphosphate. 5-Phosphoribosylamine + Diphosphate + L-Glutamate <=> L-Glutamine + 5-Phospho-alpha-D-ribose 1-diphosphate + H2O (R01072, EC 2.4.2.14). Catalysed by amidophosphoribosyltransferase: purF (O5O45_06145).
  L-Leucine <=> 4-Methyl-2-oxopentanoate. L-Leucine + H2O + NAD+ <=> 4-Methyl-2-oxopentanoate + Ammonia + NADH + H+ (R01088, EC 1.4.1.9). Catalysed by leucine dehydrogenase: O5O45_23875.
  L-Leucine <=> 4-Methyl-2-oxopentanoate. L-Leucine + 2-Oxoglutarate <=> 4-Methyl-2-oxopentanoate + L-Glutamate (R01090, EC 2.6.1.42). Catalysed by branched-chain amino acid aminotransferase: O5O45_21070, ilvE.
  Butanoyl-CoA <=> Crotonoyl-CoA. Butanoyl-CoA + FAD <=> FADH2 + Crotonoyl-CoA (R01175, EC 1.3.8.7). Catalysed by acyl-CoA dehydrogenase: O5O45_12530, O5O45_20995, O5O45_27465.
  beta-D-Glucose <=> beta-D-Glucose 6-phosphate. ATP + beta-D-Glucose <=> ADP + beta-D-Glucose 6-phosphate (R01600, EC 2.7.1.2). Catalysed by glucokinase: O5O45_23550.
  Apo-[acyl-carrier protein] <=> Acyl-carrier protein. CoA + Apo-[acyl-carrier protein] <=> Adenosine 3',5'-bisphosphate + Acyl-carrier protein (R01625, EC 2.7.8.7). Catalysed by enterobactin synthetase component D / holo-[acyl-carrier protein] synthase: O5O45_19520.
  alpha-D-Glucose <=> alpha-D-Glucose 6-phosphate. ATP + alpha-D-Glucose <=> ADP + alpha-D-Glucose 6-phosphate (R01786, EC 2.7.1.2). Catalysed by glucokinase: O5O45_23550.
  (S)-3-Hydroxybutanoyl-CoA <=> Acetoacetyl-CoA. (S)-3-Hydroxybutanoyl-CoA + NAD+ <=> Acetoacetyl-CoA + NADH + H+ (R01975, EC 1.1.1.35). Catalysed by 3-hydroxyacyl-CoA dehydrogenase / enoyl-CoA hydratase / 3-hydroxybutyryl-CoA epimerase: O5O45_16085; 3-hydroxyacyl-CoA dehydrogenase / enoyl-CoA hydratase / 3-hydroxybutyryl-CoA epimerase / enoyl-CoA isomerase: fadB (O5O45_03940).
  N-Acetylornithine <=> N-Acetyl-L-glutamate 5-semialdehyde. N-Acetylornithine + 2-Oxoglutarate <=> N-Acetyl-L-glutamate 5-semialdehyde + L-Glutamate (R02283, EC 2.6.1.11). Catalysed by acetylornithine/N-succinyldiaminopimelate aminotransferase: O5O45_17550.
  Prunasin <=> Mandelonitrile. Prunasin + H2O <=> Mandelonitrile + D-Glucose (R02558, EC 3.2.1.21). Catalysed by beta-glucosidase: O5O45_26795; beta-glucosidase: O5O45_25985.
  Long-chain acyl-CoA <=> Long-chain alcohol. Long-chain acyl-CoA + 2 NADPH + 2 H+ <=> Long-chain alcohol + 2 NADP+ + CoA (R10104, EC 1.2.1.84). Catalysed by alcohol-forming fatty acyl-CoA reductase: O5O45_02480.
  Long-chain alcohol <=> Wax ester. Long-chain acyl-CoA + Long-chain alcohol <=> CoA + Wax ester (R13459, EC 2.3.1.75). Catalysed by wax synthase / diacylglycerol O-acyltransferase: O5O45_02690, O5O45_20330, O5O45_20875, O5O45_30425.
  Prunasin <=> Amygdalin. Prunasin + D-Glucose <=> Amygdalin + H2O (R02985, EC 3.2.1.21). Catalysed by beta-glucosidase: O5O45_26795; beta-glucosidase: O5O45_25985.
  (S)-3-Hydroxybutanoyl-CoA <=> Crotonoyl-CoA. (S)-3-Hydroxybutanoyl-CoA <=> Crotonoyl-CoA + H2O (R03026, EC 4.2.1.150, 4.2.1.17). Catalysed by short-chain-enoyl-CoA hydratase: O5O45_02605; 3-hydroxyacyl-CoA dehydrogenase / enoyl-CoA hydratase / 3-hydroxybutyryl-CoA epimerase: O5O45_16085; 3-hydroxyacyl-CoA dehydrogenase / enoyl-CoA hydratase / 3-hydroxybutyryl-CoA epimerase / enoyl-CoA isomerase: fadB.
  (S)-2-Methylbutanoyl-CoA <=> 2-Methylbut-2-enoyl-CoA. (S)-2-Methylbutanoyl-CoA + Acceptor <=> 2-Methylbut-2-enoyl-CoA + Reduced acceptor (R03172, EC 1.3.8.7). Catalysed by acyl-CoA dehydrogenase: O5O45_12530, O5O45_20995, O5O45_27465.
  Links (S)-2-Methylbutanoyl-CoA and CoA. (S)-2-Methylbutanoyl-CoA + Enzyme N6-(dihydrolipoyl)lysine <=> CoA + [Dihydrolipoyllysine-residue (2-methylpropanoyl)transferase] S-(2-methylbutanoyl)dihydrolipoyllysine (R03174, EC 2.3.1.168). Catalysed by 2-oxoisovalerate dehydrogenase E2 component (dihydrolipoyl transacylase): O5O45_09035.
  5-Phosphoribosylamine <=> 5'-Phosphoribosylglycinamide. ATP + 5-Phosphoribosylamine + Glycine <=> ADP + Orthophosphate + 5'-Phosphoribosylglycinamide (R04144, EC 6.3.4.13). Catalysed by phosphoribosylamine---glycine ligase: purD (O5O45_30110).
  5'-Phosphoribosylglycinamide <=> 5'-Phosphoribosyl-N-formylglycinamide. 10-Formyltetrahydrofolate + 5'-Phosphoribosylglycinamide <=> Tetrahydrofolate + 5'-Phosphoribosyl-N-formylglycinamide (R04325, EC 2.1.2.2). Catalysed by phosphoribosylglycinamide formyltransferase 1: purN (O5O45_16910).
  5'-Phosphoribosyl-N-formylglycinamide <=> 2-(Formamido)-N1-(5'-phosphoribosyl)acetamidine. ATP + 5'-Phosphoribosyl-N-formylglycinamide + L-Glutamine + H2O <=> ADP + Orthophosphate + 2-(Formamido)-N1-(5'-phosphoribosyl)acetamidine + L-Glutamate (R04463, EC 6.3.5.3). Catalysed by phosphoribosylformylglycinamidine synthase: purL (O5O45_16055).
  2-(Formamido)-N1-(5'-phosphoribosyl)acetamidine <=> Aminoimidazole ribotide. ATP + 2-(Formamido)-N1-(5'-phosphoribosyl)acetamidine <=> ADP + Orthophosphate + Aminoimidazole ribotide (R04208, EC 6.3.3.1). Catalysed by phosphoribosylformylglycinamidine cyclo-ligase: purM (O5O45_16905).
  Aminoimidazole ribotide <=> 5-Carboxyamino-1-(5-phospho-D-ribosyl)imidazole. ATP + Aminoimidazole ribotide + HCO3- <=> ADP + Orthophosphate + 5-Carboxyamino-1-(5-phospho-D-ribosyl)imidazole (R07404, EC 6.3.4.18). Catalysed by 5-(carboxyamino)imidazole ribonucleotide synthase: O5O45_04605.
  5-Carboxyamino-1-(5-phospho-D-ribosyl)imidazole <=> 1-(5-Phospho-D-ribosyl)-5-amino-4-imidazolecarboxylate (R07405, EC 5.4.99.18). Catalysed by 5-(carboxyamino)imidazole ribonucleotide mutase: purE (O5O45_04610).
  1-(5-Phospho-D-ribosyl)-5-amino-4-imidazolecarboxylate <=> 1-(5'-Phosphoribosyl)-5-amino-4-(N-succinocarboxamide)-imidazole. ATP + 1-(5-Phospho-D-ribosyl)-5-amino-4-imidazolecarboxylate + L-Aspartate <=> ADP + Orthophosphate + 1-(5'-Phosphoribosyl)-5-amino-4-(N-succinocarboxamide)-imidazole (R04591, EC 6.3.2.6). Catalysed by phosphoribosylaminoimidazole-succinocarboxamide synthase: O5O45_03240.
  1-(5'-Phosphoribosyl)-5-amino-4-(N-succinocarboxamide)-imidazole <=> 1-(5'-Phosphoribosyl)-5-amino-4-imidazolecarboxamide. 1-(5'-Phosphoribosyl)-5-amino-4-(N-succinocarboxamide)-imidazole <=> Fumarate + 1-(5'-Phosphoribosyl)-5-amino-4-imidazolecarboxamide (R04559, EC 4.3.2.2). Catalysed by adenylosuccinate lyase: purB (O5O45_05440).
  1-(5'-Phosphoribosyl)-5-amino-4-imidazolecarboxamide <=> 1-(5'-Phosphoribosyl)-5-formamido-4-imidazolecarboxamide. 10-Formyltetrahydrofolate + 1-(5'-Phosphoribosyl)-5-amino-4-imidazolecarboxamide <=> Tetrahydrofolate + 1-(5'-Phosphoribosyl)-5-formamido-4-imidazolecarboxamide (R04560, EC 2.1.2.3). Catalysed by phosphoribosylaminoimidazolecarboxamide formyltransferase / IMP cyclohydrolase: purH.
  5'-Phosphoribosylglycinamide <=> 5'-Phosphoribosyl-N-formylglycinamide. Formate + ATP + 5'-Phosphoribosylglycinamide <=> ADP + Orthophosphate + 5'-Phosphoribosyl-N-formylglycinamide (R06974, EC 6.3.1.21). Catalysed by phosphoribosylglycinamide formyltransferase 2: purT (O5O45_16025).
  (2S,3S)-3-Hydroxy-2-methylbutanoyl-CoA <=> 2-Methylacetoacetyl-CoA. (2S,3S)-3-Hydroxy-2-methylbutanoyl-CoA + NAD+ <=> 2-Methylacetoacetyl-CoA + NADH + H+ (R04203, EC 1.1.1.35). Catalysed by 3-hydroxyacyl-CoA dehydrogenase / enoyl-CoA hydratase / 3-hydroxybutyryl-CoA epimerase: O5O45_16085; 3-hydroxyacyl-CoA dehydrogenase / enoyl-CoA hydratase / 3-hydroxybutyryl-CoA epimerase / enoyl-CoA isomerase: fadB.
  (2S,3S)-3-Hydroxy-2-methylbutanoyl-CoA <=> 2-Methylbut-2-enoyl-CoA. (2S,3S)-3-Hydroxy-2-methylbutanoyl-CoA <=> 2-Methylbut-2-enoyl-CoA + H2O (R04204, EC 4.2.1.17). Catalysed by 3-hydroxyacyl-CoA dehydrogenase / enoyl-CoA hydratase / 3-hydroxybutyryl-CoA epimerase: O5O45_16085; 3-hydroxyacyl-CoA dehydrogenase / enoyl-CoA hydratase / 3-hydroxybutyryl-CoA epimerase / enoyl-CoA isomerase: fadB.
  2-Octaprenyl-6-methoxy-1,4-benzoquinone <=> 2-Octaprenyl-3-methyl-6-methoxy-1,4-benzoquinone. 2-Octaprenyl-6-methoxy-1,4-benzoquinone + S-Adenosyl-L-methionine <=> 2-Octaprenyl-3-methyl-6-methoxy-1,4-benzoquinone + S-Adenosyl-L-homocysteine (R04990). Catalysed by demethylmenaquinone methyltransferase / 2-methoxy-6-polyprenyl-1,4-benzoquinol methylase: ubiE.
  2-Octaprenyl-3-methyl-5-hydroxy-6-methoxy-1,4-benzoquinone <=> Ubiquinone-8. 2-Octaprenyl-3-methyl-5-hydroxy-6-methoxy-1,4-benzoquinone + S-Adenosyl-L-methionine <=> Ubiquinone-8 + S-Adenosyl-L-homocysteine (R05614, EC 2.1.1.64). Catalysed by 2-polyprenyl-6-hydroxyphenyl methylase / 3-demethylubiquinone-9 3-methyltransferase: ubiG.
  3,5-Dihydroxy-phenylglycine <=> 3,5-Dihydroxyphenylglyoxylate. 3,5-Dihydroxy-phenylglycine + 2-Oxoglutarate <=> 3,5-Dihydroxyphenylglyoxylate + L-Glutamate (R06634, EC 2.6.1.103). Catalysed by (S)-3,5-dihydroxyphenylglycine transaminase: O5O45_17900.
  Dihydro-heme d1 <=> Heme d1. Dihydro-heme d1 + Acceptor <=> Heme d1 + Reduced acceptor (R12698). Catalysed by dihydro-heme d1 dehydrogenase: O5O45_15205.
  UDP-glucose <=> D-Glucose 1-phosphate. UTP + D-Glucose 1-phosphate <=> Diphosphate + UDP-glucose (R00289, EC 2.7.7.9). Catalysed by UTP--glucose-1-phosphate uridylyltransferase: galU (O5O45_03280).
  D-Fructose <=> D-Fructose 6-phosphate. ATP + D-Fructose <=> ADP + D-Fructose 6-phosphate (R00760, EC 2.7.1.4). Catalysed by fructokinase: O5O45_29795.
  Sucrose <=> D-Fructose. Sucrose + H2O <=> D-Fructose + D-Glucose (R00801, EC 3.2.1.20). Catalysed by alpha-glucosidase: malZ (O5O45_13975), O5O45_23330, O5O45_24385, O5O45_24410, O5O45_28235.
  (S)-3-Methyl-2-oxopentanoic acid + Enzyme N6-(lipoyl)lysine <=> [Dihydrolipoyllysine-residue (2-methylpropanoyl)transferase] S-(2-methylbutanoyl)dihydrolipoyllysine + CO2 (R04225, EC 1.2.4.4). Catalysed by 2-oxoisovalerate dehydrogenase E1 component subunit alpha: O5O45_09025; 2-oxoisovalerate dehydrogenase E1 component subunit beta: O5O45_09030; 2-oxoisovalerate dehydrogenase E1 component: O5O45_29585.
  Enzyme N6-(dihydrolipoyl)lysine + NAD+ <=> Enzyme N6-(lipoyl)lysine + NADH + H+ (R07618, EC 1.8.1.4). Catalysed by dihydrolipoyl dehydrogenase: lpdA, O5O45_24635.

Other genes on the map:
  plsX (O5O45_04990): phosphate acyltransferase PlsX [K03621; EC 2.3.1.274]
  O5O45_19925: L-iditol 2-dehydrogenase [K08261; EC 1.1.99.21, 1.1.99.22]
  O5O45_05510: carbon-nitrogen hydrolase [K12251; EC 3.5.1.53]
  O5O45_18790: CRTAC1 family protein [K21162]
  O5O45_15925: SCP2 sterol-binding domain-containing protein [K24843]

Modules complete in this genome:
  Valine/isoleucine biosynthesis, pyruvate => valine / 2-oxobutanoate => isoleucine (M00019)
  Cysteine biosynthesis, serine => cysteine (M00021)
  Shikimate pathway, phosphoenolpyruvate + erythrose-4P => chorismate (M00022)
  Tryptophan biosynthesis, chorismate => tryptophan (M00023)
  Histidine biosynthesis, PRPP => histidine (M00026)
  Glyoxylate cycle (M00012)
  Threonine biosynthesis, aspartate => homoserine => threonine (M00018)
  Heme biosynthesis, plants and bacteria, glutamate => heme (M00121)
  Leucine biosynthesis, 2-oxoisovalerate => 2-oxoisocaproate (M00432)
  Siroheme biosynthesis, glutamyl-tRNA => siroheme (M00846)
  dTDP-L-Rha biosynthesis, Glc-1P => dTDP-L-Rha (M00793)
  Prodigiosin biosynthesis, L-proline => prodigiosin (M00837)

Related pathways:
  Glycolysis / Gluconeogenesis; Citrate cycle (TCA cycle); Pentose phosphate pathway; Ascorbate and aldarate metabolism; Ubiquinone and other terpenoid-quinone biosynthesis; Arginine biosynthesis; Purine metabolism; Alanine, aspartate and glutamate metabolism; Glycine, serine and threonine metabolism; Monobactam biosynthesis; Cysteine and methionine metabolism; Valine, leucine and isoleucine degradation; Valine, leucine and isoleucine biosynthesis; Lysine biosynthesis; Carbapenem biosynthesis; Prodigiosin biosynthesis; Histidine metabolism; Tryptophan metabolism; Phenylalanine, tyrosine and tryptophan biosynthesis; Novobiocin biosynthesis; Phosphonate and phosphinate metabolism; Cyanoamino acid metabolism; Starch and sucrose metabolism; Streptomycin biosynthesis; Polyketide sugar unit biosynthesis; Acarbose and validamycin biosynthesis; Glycerophospholipid metabolism; alpha-Linolenic acid metabolism; Glyoxylate and dicarboxylate metabolism; Butanoate metabolism; Riboflavin metabolism; Pantothenate and CoA biosynthesis; Porphyrin metabolism; Terpenoid backbone biosynthesis; Biosynthesis of various plant secondary metabolites; Biosynthesis of siderophore group nonribosomal peptides; Biosynthesis of vancomycin group antibiotics
